Cell wall in Clostridium acetobutylicum ATCC 824
Subsystem of Cacetobut_824Reg (ErlonMendes/Engenharia-Quimica-MATLAB), a genome-scale metabolic model of Clostridium acetobutylicum ATCC 824. It holds 3 reactions.
The model file names no subsystems; reactions are grouped by the subsystem or pathway that their identifiers have in BiGG, VMH, KEGG or MetaCyc, so a group may be only a fragment of its pathway.

- UDP-N-acetyl-D-glucosamine + UDP-N-acetyl-D-mannosamine + 45 CDPglycerol C12H19N3O13P2 => 46 H+ + 45 CMP C9H12N3O8P + UDP C9H11N2O12P2 + UMP C9H11N2O9P + gtca1_45 in the cytoplasm. Glycerol teichoic acid  n45   unlinked  unsubstituted, no gene assigned.
- H2O + 45 UDPglucose + UDP-N-acetyl-D-glucosamine + UDP-N-acetyl-D-mannosamine + 45 CDPglycerol C12H19N3O13P2 => 91 H+ + 45 CMP C9H12N3O8P + 46 UDP C9H11N2O12P2 + UMP C9H11N2O9P + gtca3_45 in the cytoplasm. Glycerol teichoic acid  n45   unlinked  glucose substituted, no gene assigned.
- 45 ATP C10H12N5O13P3 + 45 H2O + 45 D-Alanine + UDP-N-acetyl-D-glucosamine + UDP-N-acetyl-D-mannosamine + 45 CDPglycerol C12H19N3O13P2 => 91 H+ + 45 Diphosphate + 45 AMP C10H12N5O7P + 45 CMP C9H12N3O8P + UDP C9H11N2O12P2 + UMP C9H11N2O9P + gtca2_45 in the cytoplasm. Glycerol teichoic acid  n45   unlinked  D ala substituted, no gene assigned.